# De Novo Triacylglycerol Biosynthesis TG(14:1(9Z)/22:0/22:2(13Z,16Z)) (SMP0088713, PW089732)

Organism: Rattus norvegicus
Category: Metabolic

## Description
A triglyceride (TG, triacylglycerol, TAG, or triacylglyceride) is an ester derived from glycerol and three fatty acids. Triglycerides are the main constituents of body fat in humans and other animals, as well as vegetable fat. They are also present in the blood to enable the bidirectional transference of adipose fat and blood glucose from the liver, and are a major component of human skin oils (Wikipedia). De novo biosynthesis of triglycerides is also known as the phosphatidic acid pathway, and it is mainly associated with the liver and adipose tissue. All membrane-localized enzymes are coloured dark green in the image. First, dihydroxyacetone phosphate (or glycerone phosphate) from glycolysis is used by the cytosolic enzyme glycerol-3-phosphate dehydrogenase [NAD(+)] to synthesize sn-glycerol 3-phosphate. Second, the mitochondrial outer membrane enzyme glycerol-3-phosphate acyltransferase esterifies an acyl-group to the sn-1 position of sn-glycerol 3-phosphate to form 1-acyl-sn-glycerol 3-phosphate (lysophosphatidic acid or LPA). The next three steps are localized to the endoplasmic reticulum membrane. The enzyme 1-acyl-sn-glycerol-3-phosphate acyltransferase converts LPA into phosphatidic acid (1,2-diacyl-sn-glycerol 3-phosphate) by esterifying an acyl-group to the sn-2 position of the glycerol backbone. Next, magnesium-dependent phosphatidate phosphatase catalyzes the conversion of phosphatidic acid into diacylglycerol. Last, the enzyme diacylglycerol O-acyltransferase synthesizes triacylglycerol from diacylglycerol and a fatty acyl-CoA.

## Steps
1. NADH + Dihydroxyacetone phosphate + Hydrogen Ion => NAD + Glycerol 3-phosphate; enzyme: Glycerol-3-phosphate dehydrogenase [NAD(+)], cytoplasmic (Gpd1l)
2. Myristoleoyl-CoA + Glycerol 3-phosphate => Coenzyme A + LPA(14:1(9Z)/0:0); enzyme: Glycerol-3-phosphate acyltransferase 2, mitochondrial (Gpat2)
3. Transport: LPA(14:1(9Z)/0:0) [Mitochondrial Outer Membrane] => LPA(14:1(9Z)/0:0) [Endoplasmic Reticulum Membrane]
4. Docosanoyl-CoA + LPA(14:1(9Z)/0:0) => Coenzyme A + PA(14:1(9Z)/22:0); enzyme: 1-acylglycerol-3-phosphate O-acyltransferase 1
5. Water + PA(14:1(9Z)/22:0) => Phosphate + DG(14:1(9Z)/22:0/0:0); enzyme: Lipin 2
6. Docosadienoyl-CoA + DG(14:1(9Z)/22:0/0:0) => Coenzyme A + TG(14:1(9Z)/22:0/22:2(13Z,16Z)); enzyme: Diacylglycerol O-acyltransferase (Dgat1)

## Linked pathways
Glycolysis via Dihydroxyacetone phosphate

## Proteins
Glycerol-3-phosphate dehydrogenase [NAD(+)] (Gpd1l, D3ZAP9); Glycerol-3-phosphate acyltransferase 2, mitochondrial (Gpat2, D3ZI76); 1-acylglycerol-3-phosphate O-acyltransferase 1; Lipin 2; Diacylglycerol O-acyltransferase 1 (Dgat1, Q9ERM3)

## Metabolites
Coenzyme A; DG(14:1(9Z)/22:0/0:0); Dihydroxyacetone phosphate; Docosadienoyl-CoA; Docosanoyl-CoA; Glycerol 3-phosphate; Hydrogen Ion; LPA(14:1(9Z)/0:0); Myristoleoyl-CoA; NAD; NADH; PA(14:1(9Z)/22:0); Phosphate; TG(14:1(9Z)/22:0/22:2(13Z,16Z)); Water